One subsystem of Path2Models BMID000000141136, a genome-scale metabolic model of Methanococcus maripaludis X1: 1 reaction and 1 gene.
The model assigns no subsystems; reactions are grouped by the KEGG pathway of their KEGG reaction, so a group may be only a fragment of its pathway. Arrows are two-way because the pipeline did not curate directions.

1. 3,4-Dihydroxy-L-phenylalanine carboxy-lyase, EC 4.1.1.25, 4.1.1.28
   H(+) + L-dopa zwitterion <=> CO(2) + dopamine  (intracellular)
   Genes: mfnA

Subsystem: Betalain biosynthesis